A KEGG organism pathway
Organism: Bacillus sp. N1-1 (Prokaryotes > Bacteria > Bacilli > Bacillus)
Derived from the reference map by orthology, which does not show that the pathway is active here.
Only part of this genome's gene assignments is listed here.

Genes
- ligA (GNK04_01835): DNA ligase (NAD+) [K01972; EC 6.5.1.2]
- dnaN (GNK04_00010): DNA polymerase III subunit beta [K02338; EC 2.7.7.7]
- holB (GNK04_00220): DNA polymerase III subunit delta' [K02341; EC 2.7.7.7]
- dnaX (GNK04_00160): DNA polymerase III subunit gamma/tau [K02343; EC 2.7.7.7]
- ssb (GNK04_22825): single-strand DNA-binding protein [K03111]
- mutS (GNK04_10595): DNA mismatch repair protein MutS [K03555]
- mutL (GNK04_10600): DNA mismatch repair protein MutL [K03572]
- recJ (GNK04_15500): single-stranded-DNA-specific exonuclease [K07462; EC 3.1.-.-]

This pathway is Mismatch repair - Bacillus sp. N1-1.
KEGG pathway bacn03430
Class: Genetic Information Processing > Replication and repair

DNA mismatch repair (MMR) is a highly conserved biological pathway that plays a key role in maintaining genomic stability. MMR corrects DNA mismatches generated during DNA replication, thereby preventing mutations from becoming permanent in dividing cells. MMR also suppresses homologous recombination and was recently shown to play a role in DNA damage signaling. Defects in MMR are associated with genome-wide instability, predisposition to certain types of cancer including HNPCC, resistance to certain chemotherapeutic agents, and abnormalities in meiosis and sterility in mammalian systems. The Escherichia coli MMR pathway has been extensively studied and is well characterized. In E. coli, the mismatch-activated MutS-MutL-ATP complex licenses MutH to incise the nearest unmethylated GATC sequence. UvrD and an exonuclease generate a gap. This gap is filled by pol III and DNA ligase. The GATC sites are then methylated by Dam. Several human MMR proteins have been identified based on their homology to E. coli MMR proteins. These include human homologs of MutS and MutL. Although E. coli MutS and MutL proteins are homodimers, human MutS and MutL homologs are heterodimers. The role of hemimethylated dGATC sites as a signal for strand discrimination is not conserved from E. coli to human. Human MMR is presumed to be nick-directed in vivo, and is thought to discriminate daughter and template strands using a strand-specific nick.
